SRR9275409.asm1 (Gibbons-Lab/2021_microbiome_course_data): Transport, extracellular
Organism: an organism or community that the file does not name
38 reactions and 29 genes.
The model file names no subsystems; reactions are grouped by the subsystem or pathway that their identifiers have in BiGG, VMH, KEGG or MetaCyc, so a group may be only a fragment of its pathway.

reaction | equation | compartment | EC | gene rule | PMID
ACALDt: Acetaldehyde reversible transport | Acetaldehyde [extracellular space] <=> Acetaldehyde [cytosol] | several | - | none (spontaneous) | -
ALAt2r: L alanine reversible transport via proton symport | L-Alanine [extracellular space] + H+ [extracellular space] => L-Alanine [cytosol] + H+ [cytosol] | several | - | k141_0_71 | -
ALAt4: Alanine-Sodium symporter | L-Alanine [extracellular space] + Sodium [extracellular space] => L-Alanine [cytosol] + Sodium [cytosol] | several | - | k141_0_71 or k141_124_27 or k141_68_143 | -
ARGt2r: L arganine reversible transport via proton symport | L-Arginine [extracellular space] + H+ [extracellular space] => L-Arginine [cytosol] + H+ [cytosol] | several | - | k141_68_143 | -
ARGt5r: ARGtiDF | L-Arginine [extracellular space] <=> L-Arginine [cytosol] | several | - | k141_68_143 | -
ASNt4: L-asparagine transport in via sodium symport | L-Asparagine [extracellular space] + Sodium [extracellular space] => L-Asparagine [cytosol] + Sodium [cytosol] | several | - | k141_124_27 | -
BZt: Benzoate transport (diffusion) | Benzoate [extracellular space] <=> Benzoate [cytosol] | several | - | none (spontaneous) | -
CAATPS | ATP [cytosol] + 2 Calcium [cytosol] + H2O [cytosol] => ADP [cytosol] + 2 Calcium [extracellular space] + H+ [extracellular space] + Phosphate [cytosol] | several | - | k141_35_1 | -
CO2t: CO2 transporter via diffusion | CO2 [extracellular space] <=> CO2 [cytosol] | several | - | none (spontaneous) | -
DRIBabc: Deoxyribose transport via ABC system | ATP [cytosol] + Deoxyribose [extracellular space] + H2O [cytosol] => ADP [cytosol] + Deoxyribose [cytosol] + H+ [cytosol] + Phosphate [cytosol] | several | - | k141_127_11 | -
D_LACt2: D lactate transport via proton symport | H+ [extracellular space] + D-Lactate [extracellular space] => H+ [cytosol] + D-Lactate [cytosol] | several | - | k141_151_96 | -
FE2t: Iron  II  transport | Fe2+ [extracellular space] => Fe2+ [cytosol] | several | - | k141_102_72 or k141_147_65 or k141_151_86 or k141_33_22 or k141_88_90 | -
GLCt2: D-glucose transport in via proton symport | D-Glucose [extracellular space] + H+ [extracellular space] => D-Glucose [cytosol] + H+ [cytosol] | several | - | k141_80_22 or k141_90_125 | -
GLYCLTt: Glycolate transport via diffusion | Glycolate [extracellular space] <=> Glycolate [cytosol] | several | - | - | -
GLYCLTt2r: Glycolate transport via proton symport, reversible | Glycolate [extracellular space] + H+ [extracellular space] => Glycolate [cytosol] + H+ [cytosol] | several | - | k141_151_96 | -
GLYt2r: Glycine reversible transport via proton symport | Glycine [extracellular space] + H+ [extracellular space] => Glycine [cytosol] + H+ [cytosol] | several | - | k141_0_71 | -
GLYt4: Glycine transport via sodium symport | Glycine [extracellular space] + Sodium [extracellular space] => Glycine [cytosol] + Sodium [cytosol] | several | - | k141_124_27 | -
GUAt: Guanine transport | Guanine [extracellular space] <=> Guanine [cytosol] | several | - | k141_33_73 | -
H2Ot: H2O transport via diffusion | H2O [extracellular space] <=> H2O [cytosol] | several | - | k141_151_169 or k141_90_125 (can also be spontaneous) | -
Kt2r: Potassium reversible transport  via proton symport | H+ [extracellular space] + Potassium [extracellular space] => H+ [cytosol] + Potassium [cytosol] | several | - | k141_79_144 or (k141_79_144 and k141_79_145) | -
LCTSt: Lactose transport via proton symport | H+ [extracellular space] + Lactose [extracellular space] => H+ [cytosol] + Lactose [cytosol] | several | - | - | -
LYSt5r: LYStiDF | L-Lysine [extracellular space] <=> L-Lysine [cytosol] | several | - | k141_68_143 | -
L_LACt2r: L lactate reversible transport via proton symport | H+ [extracellular space] + L-Lactate [extracellular space] => H+ [cytosol] + L-Lactate [cytosol] | several | - | k141_151_96 | -
NAt: Sodium transport (uniport) | Sodium [extracellular space] => Sodium [cytosol] | several | - | k141_151_169 or k141_90_125 | -
NAt3_1: Sodium proton antiporter  HNA is 11 | H+ [extracellular space] + Sodium [cytosol] => H+ [cytosol] + Sodium [extracellular space] | several | - | k141_111_59 or k141_114_24 or k141_46_11 or k141_74_79 | -
NH4t: Ammonia reversible transport | Ammonium [extracellular space] <=> Ammonium [cytosol] | several | - | k141_111_166 | -
NOt: NO transport (diffusion) | Nitric oxide [extracellular space] <=> Nitric oxide [cytosol] | several | - | - | -
ORNt: Ornithine transport via diffusion | Ornithine [extracellular space] <=> Ornithine [cytosol] | several | - | k141_68_143 | -
PHEMEt: Heme transport | Protoheme [extracellular space] <=> Protoheme [cytosol] | several | - | - | -
PIt2r: Phosphate reversible transport via symport | H+ [extracellular space] + Phosphate [extracellular space] => H+ [cytosol] + Phosphate [cytosol] | several | - | k141_151_91 | -
PROt2r: L proline reversible transport via proton symport | H+ [extracellular space] + L-Proline [extracellular space] => H+ [cytosol] + L-Proline [cytosol] | several | - | k141_34_24 | -
PROt4: Na+/Proline-L symporter | Sodium [extracellular space] + L-Proline [extracellular space] => Sodium [cytosol] + L-Proline [cytosol] | several | - | k141_102_30 | -
SPMDt3i: Spermidine transport in via proton antiport | H+ [extracellular space] + Spermidine [cytosol] => H+ [cytosol] + Spermidine [extracellular space] | several | - | k141_80_22 | -
SUCCt2r: Succinate transport via proton symport | H+ [extracellular space] + Succinate [extracellular space] => H+ [cytosol] + Succinate [cytosol] | several | - | k141_151_171 | -
THYMt: Thymine reversible transport via facilated diffusion | Thymine [extracellular space] <=> Thymine [cytosol] | several | - | k141_33_73 | -
URAt: Uracil transport via facilated diffusion | Uracil [extracellular space] <=> Uracil [cytosol] | several | - | k141_162_68 or k141_33_73 | -
UREAt: Urea transport via facilitate diffusion | Urea [extracellular space] <=> Urea [cytosol] | several | - | k141_151_169 or k141_90_125 | -
XYLt: D xylose reversible transport | D-Xylose [extracellular space] <=> D-Xylose [cytosol] | several | - | k141_23_47 or k141_32_11 | -

Genes: k141_0_71, k141_124_27, k141_68_143, k141_35_1, k141_127_11, k141_151_96, k141_102_72, k141_147_65, k141_151_86, k141_33_22, k141_88_90, k141_80_22, k141_90_125, k141_33_73, k141_151_169, k141_79_144, k141_79_145, k141_111_59, k141_114_24, k141_46_11, k141_74_79, k141_111_166, k141_151_91, k141_34_24, k141_102_30, k141_151_171, k141_162_68, k141_23_47, k141_32_11